AGORA2 Klebsiella pneumoniae subsp pneumoniae KPNIH20: Zeatin biosynthesis
Organism: Klebsiella pneumoniae subsp pneumoniae KPNIH20
3 reactions and 4 genes.
Reactions are grouped by the subsystem they have in other AGORA2 strains.

- ATP + Dimethylallyl diphosphate + H+ ⇌ Isopentenyladenosine-5-triphosphate + Diphosphate in the cytoplasm. 2-Isopentenyl-diphosphate:ATP delta2-isopentenyltransferase, encoded by KPNIH20_RS21555 or WP_002918371.1.
- O-Acetyl-L-serine + trans-Zeatin ⇌ Acetate + H+ + Lupinate in the cytoplasm. O-Acetyl-L-serine acetate-lyase (adding N6-substituted adenine), encoded by WP_002909064.1 or WP_002895086.1.
- ADP + Dimethylallyl diphosphate + H+ ⇌ Isopnetenyladenosine-5-diphosphate + Diphosphate in the cytoplasm. 2-Isopentenyl-diphosphate:ADP delta2-isopentenyltransferase, encoded by WP_002918371.1 or KPNIH20_RS21555.